iNJ661_biomass9_plus_vitamins_0.052 (SBRG/MetPath): Folate Metabolism
Organism: Mycobacterium tuberculosis H37Rv
19 reactions and 13 genes.

1. 4 amino 4 deoxychorismate synthase, EC 2.6.1.85
   chorismate + L Glutamine -> 4 amino 4 deoxychorismate + L Glutamate  (cytosol)
   Genes: trpG and Rv1005c

2. 4 aminobenzoate synthase, EC 4.1.3.38
   4 amino 4 deoxychorismate -> 4 Aminobenzoate + H + Pyruvate  (cytosol)
   Genes: Rv0812

3. dihydropteroate synthase, EC 2.5.1.15
   4 Aminobenzoate + 6 hydroxymethyl dihydropterin pyrophosphate -> Dihydropteroate + Diphosphate  (cytosol)
   Genes: folP2 or folP1

4. dihydrofolate synthase, EC 6.3.2.12
   ATP + Dihydropteroate + L Glutamate -> ADP + 7 8 Dihydrofolate + H + Phosphate  (cytosol)
   Genes: folC

5. dihydrofolate reductase, EC 1.5.1.3
   7 8 Dihydrofolate + H + Nicotinamide adenine dinucleotide phosphate reduced <-> NADP+ + 5 6 7 8 Tetrahydrofolate  (cytosol)
   Genes: dfrA

6. Glycine Cleavage System, EC 1.4.4.2, 1.8.1.4, 2.1.2.10
   Glycine + NAD+ + 5 6 7 8 Tetrahydrofolate -> CO2 + 5 10 Methylenetetrahydrofolate + Nicotinamide adenine dinucleotide reduced + Ammonium  (cytosol)
   Genes: gcvH

7. methylenetetrahydrofolate dehydrogenase NADP, EC 1.5.1.5
   5 10 Methylenetetrahydrofolate + NADP+ <-> 5 10 Methenyltetrahydrofolate + Nicotinamide adenine dinucleotide phosphate reduced  (cytosol)
   Genes: folD

8. methenyltetrahydrofolate cyclohydrolase, EC 3.5.4.9
   H2O + 5 10 Methenyltetrahydrofolate <-> 10 Formyltetrahydrofolate + H  (cytosol)
   Genes: folD

9. formyltetrahydrofolate deformylase, EC 3.5.1.10
   10 Formyltetrahydrofolate + H2O -> Formate + H + 5 6 7 8 Tetrahydrofolate  (cytosol)
   Genes: purU

10. TetrahydrofolateL glutamate gamma ligase ADP forming, EC 6.3.2.17
   ATP + L Glutamate + 5 6 7 8 Tetrahydrofolate <-> ADP + H + Phosphate + Tetrahydrofolyl Glu 2  (cytosol)
   Genes: folC

11. 5 10 methylenetetrahydrofolate reductase NADH, EC 1.5.1.20
   2 H + 5 10 Methylenetetrahydrofolate + Nicotinamide adenine dinucleotide reduced -> 5 Methyltetrahydrofolate + NAD+  (cytosol)

12. dihydropteroate synthase, EC 2.5.1.15
   2 Amino 4 hydroxy 6 hydroxymethyl 7 8 dihydropteridine diphosphate + 4 Aminobenzoate -> Dihydropteroate + Diphosphate  (cytosol)
   Genes: folP2 or folP1

13. GTP cyclohydrolase I, EC 3.5.4.16
   GTP + H2O -> 2 Amino 4 hydroxy 6 erythro 1 2 3 trihydroxypropyl dihydropteridine triphosphate + Formate + H  (cytosol)
   Genes: folE

14. Dihydroneopterin triphosphate pyrophosphatase, EC 3.6.1.67
   2 Amino 4 hydroxy 6 erythro 1 2 3 trihydroxypropyl dihydropteridine triphosphate + H2O -> Dihydroneopterin monophosphate + H + Diphosphate  (cytosol)

15. Dihydroneopterin monophosphate dephosphorylase, EC 3.6.1, 3.6.1.-
   Dihydroneopterin monophosphate + H2O -> Dihydroneopterin + Phosphate  (cytosol)

16. dihydroneopterin aldolase, EC 4.1.2.25
   Dihydroneopterin -> 2 Amino 4 hydroxy 6 hydroxymethyl 7 8 dihydropteridine + Glycolaldehyde + H  (cytosol)
   Genes: folB

17. 2 amino 4 hydroxy 6 hydroxymethyldihydropteridine diphosphokinase, EC 2.7.6.3
   2 Amino 4 hydroxy 6 hydroxymethyl 7 8 dihydropteridine + ATP -> 2 Amino 4 hydroxy 6 hydroxymethyl 7 8 dihydropteridine diphosphate + AMP + H  (cytosol)
   Genes: folK

18. dihydroneopterin aldolase
   Dihydroneopterin -> 6 hydroxymethyl dihydropterin + Glycolaldehyde  (cytosol)
   Genes: folB

19. 6 hydroxymethyl dihydropterin pyrophosphokinase, EC 2.7.6.3
   6 hydroxymethyl dihydropterin + ATP -> 6 hydroxymethyl dihydropterin pyrophosphate + AMP + H  (cytosol)

Genes: Rv0812, trpG, Rv1005c, dfrA, folC, folB, folP2, folP1, purU, gcvH, folE, folK, folD